# Ribosome - Psychrobacter sp. KH172YL61
KEGG pathway pky03010
Organism: Psychrobacter sp. KH172YL61 (Prokaryotes > Bacteria > other Gammaproteobacteria > Psychrobacter)
The steps and any description are KEGG's general ones. This genome's genes are matched to them by orthology.
Class: Genetic Information Processing > Translation

## Genes
  PKHYL_r00030: 16S ribosomal RNA [K01977]
  PKHYL_r00060: 16S ribosomal RNA [K01977]
  PKHYL_r00090: 16S ribosomal RNA [K01977]
  PKHYL_r00120: 16S ribosomal RNA [K01977]
  PKHYL_r00150: 16S ribosomal RNA [K01977]
  PKHYL_r00020: 23S ribosomal RNA [K01980]
  PKHYL_r00050: 23S ribosomal RNA [K01980]
  PKHYL_r00080: 23S ribosomal RNA [K01980]
  PKHYL_r00110: 23S ribosomal RNA [K01980]
  PKHYL_r00140: 23S ribosomal RNA [K01980]
  PKHYL_r00010: 5S ribosomal RNA [K01985]
  PKHYL_r00040: 5S ribosomal RNA [K01985]
  PKHYL_r00070: 5S ribosomal RNA [K01985]
  PKHYL_r00100: 5S ribosomal RNA [K01985]
  PKHYL_r00130: 5S ribosomal RNA [K01985]
  rpsA (PKHYL_27970): 30S ribosomal protein S1 [K02945]
  rpsB (PKHYL_06330): 30S ribosomal protein S2 [K02967]
  rpsC (PKHYL_32280): 30S ribosomal protein S3 [K02982]
  rpsD (PKHYL_32070): 30S ribosomal protein S4 [K02986]
  rpsE (PKHYL_32150): 30S ribosomal protein S5 [K02988]
  rpsF (PKHYL_25540): 30S ribosomal protein S6 [K02990]
  rpsG (PKHYL_35960): 30S ribosomal protein S7 [K02992]
  rpsH (PKHYL_32190): 30S ribosomal protein S8 [K02994]
  rpsI (PKHYL_11810): 30S ribosomal protein S9 [K02996]
  rpsJ (PKHYL_32350): 30S ribosomal protein S10 [K02946]
  rpsK (PKHYL_32080): 30S ribosomal protein S11 [K02948]
  rpsL (PKHYL_35970): 30S ribosomal protein S12 [K02950]
  rpsM (PKHYL_32090): 30S ribosomal protein S13 [K02952]
  PKHYL_32200: hypothetical protein [K02954]
  rpsO (PKHYL_01240): 30S ribosomal protein S15 [K02956]
  rpsP (PKHYL_38730): 30S ribosomal protein S16 [K02959]
  rpsQ (PKHYL_32240): 30S ribosomal protein S17 [K02961]
  rpsR (PKHYL_25550): 30S ribosomal protein S18 [K02963]
  PKHYL_32290: hypothetical protein [K02965]
  rpsT (PKHYL_27890): 30S ribosomal protein S20 [K02968]
  rpsU (PKHYL_03730): 30S ribosomal protein S21 [K02970]
  rplA (PKHYL_35880): 50S ribosomal protein L1 [K02863]
  rplB (PKHYL_32300): 50S ribosomal protein L2 [K02886]
  PKHYL_32330: hypothetical protein [K02906]
  rplD (PKHYL_32320): 50S ribosomal protein L4 [K02926]
  rplE (PKHYL_32210): 50S ribosomal protein L5 [K02931]
  PKHYL_32170: hypothetical protein [K02933]
  rplI (PKHYL_25560): 50S ribosomal protein L9 [K02939]
  rplJ (PKHYL_35870): 50S ribosomal protein L10 [K02864]
  rplK (PKHYL_35890): 50S ribosomal protein L11 [K02867]
  rplM (PKHYL_11820): 50S ribosomal protein L13 [K02871]
  PKHYL_32230: hypothetical protein [K02874]
  PKHYL_32120: hypothetical protein [K02876]
  rplQ (PKHYL_32050): 50S ribosomal protein L17 [K02879]
  rplR (PKHYL_32160): 50S ribosomal protein L18 [K02881]
  rplS (PKHYL_38700): 50S ribosomal protein L19 [K02884]
  PKHYL_37670: hypothetical protein [K02887]
  rplU (PKHYL_11720): 50S ribosomal protein L21 [K02888]
  rplW (PKHYL_32310): 50S ribosomal protein L23 [K02892]
  rplX (PKHYL_32220): 50S ribosomal protein L24 [K02895]
  PKHYL_02810: hypothetical protein [K02897]
  rpmA (PKHYL_11730): 50S ribosomal protein L27 [K02899]
  rpmB (PKHYL_32930): 50S ribosomal protein L28 [K02902]
  rpmC (PKHYL_32250): 50S ribosomal protein L29 [K02904]
  rpmD (PKHYL_32140): 50S ribosomal protein L30 [K02907]
  rpmE2 (PKHYL_36310): 50S ribosomal protein L31 type B [K02909]
  PKHYL_32010: hypothetical protein [K02911]
  rpmG (PKHYL_32940): 50S ribosomal protein L33 [K02913]
  rpmH (PKHYL_41270): 50S ribosomal protein L34 [K02914]
  rpmI (PKHYL_37680): 50S ribosomal protein L35 [K02916]
